Histidine metabolism in Bacillus subtilis subsp. subtilis str. 168
Subsystem of SwL1_transposed_filled_constrained (YahyaFarooqi/AntiGEM), a genome-scale metabolic model of Bacillus subtilis subsp. subtilis str. 168. It holds 6 reactions and 6 genes.
The model file names no subsystems; reactions are grouped by the subsystem or pathway that their identifiers have in BiGG, VMH, KEGG or MetaCyc, so a group may be only a fragment of its pathway.

- H2O + L-Histidinol phosphate -> L-Histidinol + Phosphate in the cytosol. Histidinol-phosphatase (EC 3.1.3.15), encoded by hisK.
- H2O + L-Histidinol + 2 NAD+ -> 3 H+ + L-Histidine + 2 NADH in the cytosol. Histidinol dehydrogenase (EC 1.1.1.23), encoded by hisD.
- 1-(5-Phosphoribosyl)-5-[(5-phosphoribosylamino)methylideneamino]imidazole-4-carboxamide -> 5-[(5-phospho-1-deoxyribulos-1-ylamino)methylideneamino]-1-(5-phosphoribosyl)imidazole-4-carboxamide in the cytosol. 1-(5-phosphoribosyl)-5-[(5-phosphoribosylamino)methylideneamino)imidazole-4-carboxamide isomerase (EC 5.3.1.16), encoded by hisA.
- ATP + Alpha-D-Ribose 5-phosphate -> AMP + H+ + 5-Phospho-alpha-D-ribose 1-diphosphate in the cytosol. Phosphoribosylpyrophosphate synthetase (EC 2.7.6.1), encoded by prs.
- ATP + 5-Phospho-alpha-D-ribose 1-diphosphate -> Diphosphate + 1-(5-Phosphoribosyl)-ATP in the cytosol. ATP phosphoribosyltransferase (EC 2.4.2.17), encoded by hisG.
- H2O + 1-(5-Phosphoribosyl)-ATP -> H+ + Diphosphate + 1-(5-Phosphoribosyl)-AMP in the cytosol. Phosphoribosyl-ATP pyrophosphatase (EC 3.6.1.31), encoded by hisIE.

Genes: hisG, hisD, hisK, hisIE, hisA, prs